reduced_model_S14 (LewisLabUCSD/iCHO3K): TRANSPORT, EXTRACELLULAR (part 5 of 6)
Organism: an organism or community that the file does not name
882 reactions and 188 genes.

598. Y+LAT2 Utilized transport (r1892)
   l-proline [cytosol] + sodium [extracellular space] + l-homoserine [extracellular space] → l-homoserine [cytosol] + sodium [cytosol] + l-proline [extracellular space]
   Genes: Slc7a6 and Slc3a2

599. Y+LAT2 Utilized transport (r1835)
   l-homoserine [cytosol] + sodium [extracellular space] + l-proline [extracellular space] → l-proline [cytosol] + sodium [cytosol] + l-homoserine [extracellular space]
   Genes: Slc7a6 and Slc3a2

600. Y+LAT2 Utilized transport (r1894)
   l-valine [cytosol] + sodium [extracellular space] + l-homoserine [extracellular space] → l-homoserine [cytosol] + sodium [cytosol] + l-valine [extracellular space]
   Genes: Slc7a6 and Slc3a2

601. Y+LAT2 Utilized transport (r1865)
   l-homoserine [cytosol] + sodium [extracellular space] + l-valine [extracellular space] → l-valine [cytosol] + sodium [cytosol] + l-homoserine [extracellular space]
   Genes: Slc7a6 and Slc3a2

602. Y+LAT2 Utilized transport (r1895)
   l-threonine [cytosol] + sodium [extracellular space] + l-homoserine [extracellular space] → l-homoserine [cytosol] + sodium [cytosol] + l-threonine [extracellular space]
   Genes: Slc7a6 and Slc3a2

603. Y+LAT2 Utilized transport (r1880)
   l-homoserine [cytosol] + sodium [extracellular space] + l-threonine [extracellular space] → l-threonine [cytosol] + sodium [cytosol] + l-homoserine [extracellular space]
   Genes: Slc7a6 and Slc3a2

604. Y+LAT2 Utilized transport (r1896)
   l-isoleucine [cytosol] + sodium [extracellular space] + l-homoserine [extracellular space] → l-homoserine [cytosol] + sodium [cytosol] + l-isoleucine [extracellular space]
   Genes: Slc7a6 and Slc3a2

605. Y+LAT2 Utilized transport (r1911)
   l-homoserine [cytosol] + sodium [extracellular space] + l-isoleucine [extracellular space] → l-isoleucine [cytosol] + sodium [cytosol] + l-homoserine [extracellular space]
   Genes: Slc7a6 and Slc3a2

606. Y+LAT2 Utilized transport (r1982)
   l-lysinium(1+) [cytosol] + sodium [extracellular space] + l-homoserine [extracellular space] → l-homoserine [cytosol] + sodium [cytosol] + l-lysinium(1+) [extracellular space]
   Genes: Slc7a6 and Slc3a2

607. Amino Acid-Polyamine-Organocation (APC) TCDB:2.A.3.8.15 (r2006)
   l-homoserine [cytosol] + l-lysinium(1+) [extracellular space] → l-lysinium(1+) [cytosol] + l-homoserine [extracellular space]
   Genes: (Slc7a6 or Slc7a9) and Slc3a2

608. Y+LAT2 Utilized transport (r1984)
   ornithine [cytosol] + sodium [extracellular space] + l-homoserine [extracellular space] → ornithine [extracellular space] + l-homoserine [cytosol] + sodium [cytosol]
   Genes: Slc7a6 and Slc3a2

609. Amino Acid-Polyamine-Organocation (APC) TCDB:2.A.3.8.15 (r2022)
   l-homoserine [cytosol] + l-argininium(1+) [extracellular space] → l-argininium(1+) [cytosol] + l-homoserine [extracellular space]
   Genes: (Slc7a6 or Slc7a9) and Slc3a2

610. Y+LAT2 Utilized transport (r1985)
   l-histidine [cytosol] + sodium [extracellular space] + l-homoserine [extracellular space] → l-homoserine [cytosol] + sodium [cytosol] + l-histidine [extracellular space]
   Genes: Slc7a6 and Slc3a2

611. Amino Acid-Polyamine-Organocation (APC) TCDB:2.A.3.8.15 (r2044)
   l-methionine [cytosol] + l-histidine [extracellular space] → l-histidine [cytosol] + l-methionine [extracellular space]
   Genes: (Slc7a6 or Slc7a9) and Slc3a2

612. Y+LAT2 Utilized transport (r1930)
   l-histidine [cytosol] + sodium [extracellular space] + l-serine [extracellular space] → l-serine [cytosol] + sodium [cytosol] + l-histidine [extracellular space]
   Genes: Slc7a6 and Slc3a2

613. Amino Acid-Polyamine-Organocation (APC) TCDB:2.A.3.8.15 (r2045)
   l-tryptophan [cytosol] + l-histidine [extracellular space] → l-histidine [cytosol] + l-tryptophan [extracellular space]
   Genes: (Slc7a6 or Slc7a9) and Slc3a2

614. Y+LAT2 Utilized transport (r1935)
   l-histidine [cytosol] + sodium [extracellular space] + l-methionine [extracellular space] → l-methionine [cytosol] + sodium [cytosol] + l-histidine [extracellular space]
   Genes: Slc7a6 and Slc3a2

615. Amino Acid-Polyamine-Organocation (APC) TCDB:2.A.3.8.15 (r2047)
   l-tyrosine [cytosol] + l-histidine [extracellular space] → l-histidine [cytosol] + l-tyrosine [extracellular space]
   Genes: (Slc7a6 or Slc7a9) and Slc3a2

616. Y+LAT2 Utilized transport (r1940)
   l-histidine [cytosol] + sodium [extracellular space] + l-tryptophan [extracellular space] → l-tryptophan [cytosol] + sodium [cytosol] + l-histidine [extracellular space]
   Genes: Slc7a6 and Slc3a2

617. Amino Acid-Polyamine-Organocation (APC) TCDB:2.A.3.8.15 (r2049)
   l-leucine [cytosol] + l-histidine [extracellular space] → l-histidine [cytosol] + l-leucine [extracellular space]
   Genes: (Slc7a6 or Slc7a9) and Slc3a2

618. Y+LAT2 Utilized transport (r1945)
   l-histidine [cytosol] + sodium [extracellular space] + l-phenylalanine [extracellular space] → l-phenylalanine [cytosol] + sodium [cytosol] + l-histidine [extracellular space]
   Genes: Slc7a6 and Slc3a2

619. Amino Acid-Polyamine-Organocation (APC) TCDB:2.A.3.8.15 (r2050)
   l-proline [cytosol] + l-histidine [extracellular space] → l-histidine [cytosol] + l-proline [extracellular space]
   Genes: (Slc7a6 or Slc7a9) and Slc3a2

620. Y+LAT2 Utilized transport (r1950)
   l-histidine [cytosol] + sodium [extracellular space] + l-tyrosine [extracellular space] → l-tyrosine [cytosol] + sodium [cytosol] + l-histidine [extracellular space]
   Genes: Slc7a6 and Slc3a2

621. Amino Acid-Polyamine-Organocation (APC) TCDB:2.A.3.8.15 (r2052)
   l-valine [cytosol] + l-histidine [extracellular space] → l-histidine [cytosol] + l-valine [extracellular space]
   Genes: (Slc7a6 or Slc7a9) and Slc3a2

622. Y+LAT2 Utilized transport (r1960)
   l-histidine [cytosol] + l-leucine [extracellular space] + sodium [extracellular space] → l-leucine [cytosol] + sodium [cytosol] + l-histidine [extracellular space]
   Genes: Slc7a6 and Slc3a2

623. Amino Acid-Polyamine-Organocation (APC) TCDB:2.A.3.8.15 (r2053)
   l-threonine [cytosol] + l-histidine [extracellular space] → l-histidine [cytosol] + l-threonine [extracellular space]
   Genes: (Slc7a6 or Slc7a9) and Slc3a2

624. Y+LAT2 Utilized transport (r1965)
   l-histidine [cytosol] + sodium [extracellular space] + l-proline [extracellular space] → l-proline [cytosol] + sodium [cytosol] + l-histidine [extracellular space]
   Genes: Slc7a6 and Slc3a2

625. Amino Acid-Polyamine-Organocation (APC) TCDB:2.A.3.8.15 (r2054)
   l-homoserine [cytosol] + l-histidine [extracellular space] → l-histidine [cytosol] + l-homoserine [extracellular space]
   Genes: (Slc7a6 or Slc7a9) and Slc3a2

626. Y+LAT2 Utilized transport (r1975)
   l-histidine [cytosol] + sodium [extracellular space] + l-valine [extracellular space] → l-valine [cytosol] + sodium [cytosol] + l-histidine [extracellular space]
   Genes: Slc7a6 and Slc3a2

627. Amino Acid-Polyamine-Organocation (APC) TCDB:2.A.3.8.15 (r2055)
   l-isoleucine [cytosol] + l-histidine [extracellular space] → l-histidine [cytosol] + l-isoleucine [extracellular space]
   Genes: (Slc7a6 or Slc7a9) and Slc3a2

628. Y+LAT2 Utilized transport (r1980)
   l-histidine [cytosol] + sodium [extracellular space] + l-threonine [extracellular space] → l-threonine [cytosol] + sodium [cytosol] + l-histidine [extracellular space]
   Genes: Slc7a6 and Slc3a2

629. L-serine/L-threonine Na-dependent exchange (Ser-L in) (SERTHRNaEx)
   l-threonine [cytosol] + sodium [extracellular space] + l-serine [extracellular space] → l-serine [cytosol] + sodium [cytosol] + l-threonine [extracellular space]
   Genes: Slc1a5

630. L-serine/L-threonine Na-dependent exchange (Thr-L in) (THRSERNaEx)
   l-serine [cytosol] + sodium [extracellular space] + l-threonine [extracellular space] → l-threonine [cytosol] + sodium [cytosol] + l-serine [extracellular space]
   Genes: Slc1a5

631. L-serine via sodium symport (SERt4)
   sodium [extracellular space] + l-serine [extracellular space] → l-serine [cytosol] + sodium [cytosol]
   Genes: Slc38a1 or Slc38a2 or Slc38a4

632. Amino Acid-Polyamine-Organocation (APC) TCDB:2.A.3.8.1 (r1585)
   l-methionine [cytosol] + l-serine [extracellular space] ⇌ l-serine [cytosol] + l-methionine [extracellular space]
   Genes: Slc7a5

633. L-methionine transport in via sodium symport (METt4)
   sodium [extracellular space] + l-methionine [extracellular space] → l-methionine [cytosol] + sodium [cytosol]
   Genes: Slc38a1 or Slc38a2 or Slc38a4

634. Amino Acid-Polyamine-Organocation (APC) TCDB:2.A.3.8.1 (r1597)
   l-tryptophan [cytosol] + l-methionine [extracellular space] ⇌ l-methionine [cytosol] + l-tryptophan [extracellular space]
   Genes: Slc7a5

635. Amino Acid-Polyamine-Organocation (APC) TCDB:2.A.3.8.1 (r1599)
   l-tyrosine [cytosol] + l-methionine [extracellular space] ⇌ l-methionine [cytosol] + l-tyrosine [extracellular space]
   Genes: Slc7a5

636. Amino Acid-Polyamine-Organocation (APC) TCDB:2.A.3.8.1 (r1602)
   l-proline [cytosol] + l-methionine [extracellular space] ⇌ l-methionine [cytosol] + l-proline [extracellular space]
   Genes: Slc7a5

637. Amino Acid-Polyamine-Organocation (APC) TCDB:2.A.3.8.1 (r1604)
   l-valine [cytosol] + l-methionine [extracellular space] ⇌ l-methionine [cytosol] + l-valine [extracellular space]
   Genes: Slc7a5

638. Amino Acid-Polyamine-Organocation (APC) TCDB:2.A.3.8.1 (r1605)
   l-threonine [cytosol] + l-methionine [extracellular space] ⇌ l-methionine [cytosol] + l-threonine [extracellular space]
   Genes: Slc7a5

639. Y+LAT2 Utilized transport (r1720)
   l-methionine [cytosol] + sodium [extracellular space] + l-serine [extracellular space] → l-serine [cytosol] + sodium [cytosol] + l-methionine [extracellular space]
   Genes: Slc7a6 and Slc3a2

640. Y+LAT2 Utilized transport (r1735)
   l-serine [cytosol] + sodium [extracellular space] + l-methionine [extracellular space] → l-methionine [cytosol] + sodium [cytosol] + l-serine [extracellular space]
   Genes: Slc7a6 and Slc3a2

641. Y+LAT2 Utilized transport (r1751)
   l-methionine [cytosol] + sodium [extracellular space] + l-tryptophan [extracellular space] → l-tryptophan [cytosol] + sodium [cytosol] + l-methionine [extracellular space]
   Genes: Slc7a6 and Slc3a2

642. Y+LAT2 Utilized transport (r1736)
   l-tryptophan [cytosol] + sodium [extracellular space] + l-methionine [extracellular space] → l-methionine [cytosol] + sodium [cytosol] + l-tryptophan [extracellular space]
   Genes: Slc7a6 and Slc3a2

643. Y+LAT2 Utilized transport (r1766)
   l-methionine [cytosol] + sodium [extracellular space] + l-phenylalanine [extracellular space] → l-phenylalanine [cytosol] + sodium [cytosol] + l-methionine [extracellular space]
   Genes: Slc7a6 and Slc3a2

644. Y+LAT2 Utilized transport (r1737)
   l-phenylalanine [cytosol] + sodium [extracellular space] + l-methionine [extracellular space] → l-methionine [cytosol] + sodium [cytosol] + l-phenylalanine [extracellular space]
   Genes: Slc7a6 and Slc3a2

645. Y+LAT2 Utilized transport (r1781)
   l-methionine [cytosol] + sodium [extracellular space] + l-tyrosine [extracellular space] → l-tyrosine [cytosol] + sodium [cytosol] + l-methionine [extracellular space]
   Genes: Slc7a6 and Slc3a2

646. Y+LAT2 Utilized transport (r1738)
   l-tyrosine [cytosol] + sodium [extracellular space] + l-methionine [extracellular space] → l-methionine [cytosol] + sodium [cytosol] + l-tyrosine [extracellular space]
   Genes: Slc7a6 and Slc3a2

647. Y+LAT2 Utilized transport (r1811)
   l-methionine [cytosol] + l-leucine [extracellular space] + sodium [extracellular space] → l-leucine [cytosol] + sodium [cytosol] + l-methionine [extracellular space]
   Genes: Slc7a6 and Slc3a2

648. transport of L-Valine by LAT1 in association with 4F2hc, across the apical surface of the memebranes and Amino Acid-Polyamine-Organocation (APC) TCDB:2.A.3.8.1 (VALLAT1tc)
   l-leucine [cytosol] + l-valine [extracellular space] ⇌ l-valine [cytosol] + l-leucine [extracellular space]
   Genes: Slc7a5 and Slc3a2

649. L-leucine transport in via sodium symport (LEUt4)
   l-leucine [extracellular space] + sodium [extracellular space] → l-leucine [cytosol] + sodium [cytosol]
   Genes: Slc38a2

650. Amino Acid-Polyamine-Organocation (APC) TCDB:2.A.3.8.1 (r1590)
   l-leucine [cytosol] + l-serine [extracellular space] ⇌ l-serine [cytosol] + l-leucine [extracellular space]
   Genes: Slc7a5

651. Amino Acid-Polyamine-Organocation (APC) TCDB:2.A.3.8.1 (r1611)
   l-leucine [cytosol] + l-tryptophan [extracellular space] ⇌ l-tryptophan [cytosol] + l-leucine [extracellular space]
   Genes: Slc7a5

652. Amino Acid-Polyamine-Organocation (Apc) Tcdb:2.A.3.8.1 (r1620)
   l-leucine [cytosol] + l-phenylalanine [extracellular space] ⇌ l-phenylalanine [cytosol] + l-leucine [extracellular space]
   Genes: Slc7a5

653. Amino Acid-Polyamine-Organocation (APC) TCDB:2.A.3.8.1 (r1628)
   l-leucine [cytosol] + l-tyrosine [extracellular space] ⇌ l-tyrosine [cytosol] + l-leucine [extracellular space]
   Genes: Slc7a5

654. Amino Acid-Polyamine-Organocation (APC) TCDB:2.A.3.8.1 (r1642)
   l-proline [cytosol] + l-leucine [extracellular space] ⇌ l-leucine [cytosol] + l-proline [extracellular space]
   Genes: Slc7a5 and Slc3a2

655. Amino Acid-Polyamine-Organocation (Apc) Tcdb:2.A.3.8.1 (r1644)
   l-valine [cytosol] + l-leucine [extracellular space] ⇌ l-leucine [cytosol] + l-valine [extracellular space]
   Genes: Slc7a5

656. Amino Acid-Polyamine-Organocation (APC) TCDB:2.A.3.8.1 (r1645)
   l-threonine [cytosol] + l-leucine [extracellular space] ⇌ l-leucine [cytosol] + l-threonine [extracellular space]
   Genes: Slc7a5 and Slc3a2

657. Y+LAT2 Utilized transport (r1725)
   l-leucine [cytosol] + sodium [extracellular space] + l-serine [extracellular space] → l-serine [cytosol] + l-leucine [extracellular space] + sodium [cytosol]
   Genes: Slc7a6 and Slc3a2

658. Y+LAT2 Utilized transport (r1810)
   l-serine [cytosol] + l-leucine [extracellular space] + sodium [extracellular space] → l-leucine [cytosol] + sodium [cytosol] + l-serine [extracellular space]
   Genes: Slc7a6 and Slc3a2

659. Y+LAT2 Utilized transport (r1740)
   l-leucine [cytosol] + sodium [extracellular space] + l-methionine [extracellular space] → l-methionine [cytosol] + l-leucine [extracellular space] + sodium [cytosol]
   Genes: Slc7a6 and Slc3a2

660. Y+LAT2 Utilized transport (r1812)
   l-tryptophan [cytosol] + l-leucine [extracellular space] + sodium [extracellular space] → l-leucine [cytosol] + sodium [cytosol] + l-tryptophan [extracellular space]
   Genes: Slc7a6 and Slc3a2

661. Y+LAT2 Utilized transport (r1755)
   l-leucine [cytosol] + sodium [extracellular space] + l-tryptophan [extracellular space] → l-tryptophan [cytosol] + l-leucine [extracellular space] + sodium [cytosol]
   Genes: Slc7a6 and Slc3a2

662. Y+LAT2 Utilized transport (r1813)
   l-phenylalanine [cytosol] + l-leucine [extracellular space] + sodium [extracellular space] → l-leucine [cytosol] + sodium [cytosol] + l-phenylalanine [extracellular space]
   Genes: Slc7a6 and Slc3a2

663. Y+LAT2 Utilized transport (r1770)
   l-leucine [cytosol] + sodium [extracellular space] + l-phenylalanine [extracellular space] → l-phenylalanine [cytosol] + l-leucine [extracellular space] + sodium [cytosol]
   Genes: Slc7a6 and Slc3a2

664. Y+LAT2 Utilized transport (r1814)
   l-tyrosine [cytosol] + l-leucine [extracellular space] + sodium [extracellular space] → l-leucine [cytosol] + sodium [cytosol] + l-tyrosine [extracellular space]
   Genes: Slc7a6 and Slc3a2

665. Y+LAT2 Utilized transport (r1785)
   l-leucine [cytosol] + sodium [extracellular space] + l-tyrosine [extracellular space] → l-tyrosine [cytosol] + l-leucine [extracellular space] + sodium [cytosol]
   Genes: Slc7a6 and Slc3a2

666. Y+LAT2 Utilized transport (r1816)
   l-proline [cytosol] + l-leucine [extracellular space] + sodium [extracellular space] → l-leucine [cytosol] + sodium [cytosol] + l-proline [extracellular space]
   Genes: Slc7a6 and Slc3a2

667. Y+LAT2 Utilized transport (r1831)
   l-leucine [cytosol] + sodium [extracellular space] + l-proline [extracellular space] → l-proline [cytosol] + l-leucine [extracellular space] + sodium [cytosol]
   Genes: Slc7a6 and Slc3a2

668. Y+LAT2 Utilized transport (r1818)
   l-valine [cytosol] + l-leucine [extracellular space] + sodium [extracellular space] → l-leucine [cytosol] + sodium [cytosol] + l-valine [extracellular space]
   Genes: Slc7a6 and Slc3a2

669. Y+LAT2 Utilized transport (r1861)
   l-leucine [cytosol] + sodium [extracellular space] + l-valine [extracellular space] → l-valine [cytosol] + l-leucine [extracellular space] + sodium [cytosol]
   Genes: Slc7a6 and Slc3a2

670. Y+LAT2 Utilized transport (r1819)
   l-threonine [cytosol] + l-leucine [extracellular space] + sodium [extracellular space] → l-leucine [cytosol] + sodium [cytosol] + l-threonine [extracellular space]
   Genes: Slc7a6 and Slc3a2

671. Y+LAT2 Utilized transport (r1876)
   l-leucine [cytosol] + sodium [extracellular space] + l-threonine [extracellular space] → l-threonine [cytosol] + l-leucine [extracellular space] + sodium [cytosol]
   Genes: Slc7a6 and Slc3a2

672. Y+LAT2 Utilized transport (r1821)
   l-isoleucine [cytosol] + l-leucine [extracellular space] + sodium [extracellular space] → l-leucine [cytosol] + sodium [cytosol] + l-isoleucine [extracellular space]
   Genes: Slc7a6 and Slc3a2

673. Y+LAT2 Utilized transport (r1900)
   l-serine [cytosol] + sodium [extracellular space] + l-isoleucine [extracellular space] → l-isoleucine [cytosol] + sodium [cytosol] + l-serine [extracellular space]
   Genes: Slc7a6 and Slc3a2

674. Y+LAT2 Utilized transport (r1731)
   l-isoleucine [cytosol] + sodium [extracellular space] + l-serine [extracellular space] → l-serine [cytosol] + sodium [cytosol] + l-isoleucine [extracellular space]
   Genes: Slc7a6 and Slc3a2

675. Y+LAT2 Utilized transport (r1901)
   l-methionine [cytosol] + sodium [extracellular space] + l-isoleucine [extracellular space] → l-isoleucine [cytosol] + sodium [cytosol] + l-methionine [extracellular space]
   Genes: Slc7a6 and Slc3a2

676. Y+LAT2 Utilized transport (r1746)
   l-isoleucine [cytosol] + sodium [extracellular space] + l-methionine [extracellular space] → l-methionine [cytosol] + sodium [cytosol] + l-isoleucine [extracellular space]
   Genes: Slc7a6 and Slc3a2

677. Y+LAT2 Utilized transport (r1902)
   l-tryptophan [cytosol] + sodium [extracellular space] + l-isoleucine [extracellular space] → l-isoleucine [cytosol] + sodium [cytosol] + l-tryptophan [extracellular space]
   Genes: Slc7a6 and Slc3a2

678. Y+LAT2 Utilized transport (r1761)
   l-isoleucine [cytosol] + sodium [extracellular space] + l-tryptophan [extracellular space] → l-tryptophan [cytosol] + sodium [cytosol] + l-isoleucine [extracellular space]
   Genes: Slc7a6 and Slc3a2

679. Y+LAT2 Utilized transport (r1903)
   l-phenylalanine [cytosol] + sodium [extracellular space] + l-isoleucine [extracellular space] → l-isoleucine [cytosol] + sodium [cytosol] + l-phenylalanine [extracellular space]
   Genes: Slc7a6 and Slc3a2

680. Y+LAT2 Utilized transport (r1776)
   l-isoleucine [cytosol] + sodium [extracellular space] + l-phenylalanine [extracellular space] → l-phenylalanine [cytosol] + sodium [cytosol] + l-isoleucine [extracellular space]
   Genes: Slc7a6 and Slc3a2

681. Y+LAT2 Utilized transport (r1904)
   l-tyrosine [cytosol] + sodium [extracellular space] + l-isoleucine [extracellular space] → l-isoleucine [cytosol] + sodium [cytosol] + l-tyrosine [extracellular space]
   Genes: Slc7a6 and Slc3a2

682. Y+LAT2 Utilized transport (r1791)
   l-isoleucine [cytosol] + sodium [extracellular space] + l-tyrosine [extracellular space] → l-tyrosine [cytosol] + sodium [cytosol] + l-isoleucine [extracellular space]
   Genes: Slc7a6 and Slc3a2

683. Y+LAT2 Utilized transport (r1906)
   l-leucine [cytosol] + sodium [extracellular space] + l-isoleucine [extracellular space] → l-isoleucine [cytosol] + l-leucine [extracellular space] + sodium [cytosol]
   Genes: Slc7a6 and Slc3a2

684. Y+LAT2 Utilized transport (r1836)
   l-isoleucine [cytosol] + sodium [extracellular space] + l-proline [extracellular space] → l-proline [cytosol] + sodium [cytosol] + l-isoleucine [extracellular space]
   Genes: Slc7a6 and Slc3a2

685. Y+LAT2 Utilized transport (r1907)
   l-proline [cytosol] + sodium [extracellular space] + l-isoleucine [extracellular space] → l-isoleucine [cytosol] + sodium [cytosol] + l-proline [extracellular space]
   Genes: Slc7a6 and Slc3a2

686. Y+LAT2 Utilized transport (r1866)
   l-isoleucine [cytosol] + sodium [extracellular space] + l-valine [extracellular space] → l-valine [cytosol] + sodium [cytosol] + l-isoleucine [extracellular space]
   Genes: Slc7a6 and Slc3a2

687. Y+LAT2 Utilized transport (r1909)
   l-valine [cytosol] + sodium [extracellular space] + l-isoleucine [extracellular space] → l-isoleucine [cytosol] + sodium [cytosol] + l-valine [extracellular space]
   Genes: Slc7a6 and Slc3a2

688. Y+LAT2 Utilized transport (r1881)
   l-isoleucine [cytosol] + sodium [extracellular space] + l-threonine [extracellular space] → l-threonine [cytosol] + sodium [cytosol] + l-isoleucine [extracellular space]
   Genes: Slc7a6 and Slc3a2

689. Y+LAT2 Utilized transport (r1910)
   l-threonine [cytosol] + sodium [extracellular space] + l-isoleucine [extracellular space] → l-isoleucine [cytosol] + sodium [cytosol] + l-threonine [extracellular space]
   Genes: Slc7a6 and Slc3a2

690. Amino Acid-Polyamine-Organocation (APC) TCDB:2.A.3.8.15 (r2007)
   l-isoleucine [cytosol] + l-lysinium(1+) [extracellular space] → l-lysinium(1+) [cytosol] + l-isoleucine [extracellular space]
   Genes: (Slc7a6 or Slc7a9) and Slc3a2

691. Y+LAT2 Utilized transport (r1987)
   l-lysinium(1+) [cytosol] + sodium [extracellular space] + l-isoleucine [extracellular space] → l-isoleucine [cytosol] + sodium [cytosol] + l-lysinium(1+) [extracellular space]
   Genes: Slc7a6 and Slc3a2

692. Amino Acid-Polyamine-Organocation (APC) TCDB:2.A.3.8.15 (r2023)
   l-isoleucine [cytosol] + l-argininium(1+) [extracellular space] → l-argininium(1+) [cytosol] + l-isoleucine [extracellular space]
   Genes: (Slc7a6 or Slc7a9) and Slc3a2

693. Y+LAT2 Utilized transport (r1989)
   ornithine [cytosol] + sodium [extracellular space] + l-isoleucine [extracellular space] → ornithine [extracellular space] + l-isoleucine [cytosol] + sodium [cytosol]
   Genes: Slc7a6 and Slc3a2

694. Amino Acid-Polyamine-Organocation (APC) TCDB:2.A.3.8.15 (r2039)
   ornithine [extracellular space] + l-isoleucine [cytosol] → ornithine [cytosol] + l-isoleucine [extracellular space]
   Genes: (Slc7a6 or Slc7a9) and Slc3a2

695. Y+LAT2 Utilized transport (r1990)
   l-histidine [cytosol] + sodium [extracellular space] + l-isoleucine [extracellular space] → l-isoleucine [cytosol] + sodium [cytosol] + l-histidine [extracellular space]
   Genes: Slc7a6 and Slc3a2

696. Y+LAT2 Utilized transport (r1991)
   l-citrulline [cytosol] + sodium [extracellular space] + l-isoleucine [extracellular space] → l-isoleucine [cytosol] + sodium [cytosol] + l-citrulline [extracellular space]
   Genes: Slc7a6 and Slc3a2

697. Y+LAT2 Utilized transport (r1914)
   ornithine [cytosol] + glycine [extracellular space] + sodium [extracellular space] → ornithine [extracellular space] + glycine [cytosol] + sodium [cytosol]
   Genes: Slc7a6 and Slc3a2

698. Y+LAT1 Utilized transport (r1959)
   ornithine [cytosol] + l-leucine [extracellular space] + sodium [extracellular space] ⇌ ornithine [extracellular space] + l-leucine [cytosol] + sodium [cytosol]
   Genes: Slc7a7 and Slc3a2

699. Amino Acid-Polyamine-Organocation (APC) TCDB:2.A.3.8.15 (r2001)
   l-leucine [cytosol] + l-lysinium(1+) [extracellular space] → l-lysinium(1+) [cytosol] + l-leucine [extracellular space]
   Genes: (Slc7a6 or Slc7a9) and Slc3a2

700. Y+LAT2 Utilized transport (r1937)
   l-lysinium(1+) [cytosol] + sodium [extracellular space] + l-tryptophan [extracellular space] → l-tryptophan [cytosol] + sodium [cytosol] + l-lysinium(1+) [extracellular space]
   Genes: Slc7a6 and Slc3a2

701. Amino Acid-Polyamine-Organocation (APC) TCDB:2.A.3.8.15 (r1995)
   l-serine [cytosol] + l-lysinium(1+) [extracellular space] → l-lysinium(1+) [cytosol] + l-serine [extracellular space]
   Genes: (Slc7a6 or Slc7a9) and Slc3a2

702. Y+LAT2 Utilized transport (r1942)
   l-lysinium(1+) [cytosol] + sodium [extracellular space] + l-phenylalanine [extracellular space] → l-phenylalanine [cytosol] + sodium [cytosol] + l-lysinium(1+) [extracellular space]
   Genes: Slc7a6 and Slc3a2

703. Amino Acid-Polyamine-Organocation (APC) TCDB:2.A.3.8.15 (r1996)
   l-methionine [cytosol] + l-lysinium(1+) [extracellular space] → l-lysinium(1+) [cytosol] + l-methionine [extracellular space]
   Genes: (Slc7a6 or Slc7a9) and Slc3a2

704. Y+LAT2 Utilized transport (r1947)
   l-lysinium(1+) [cytosol] + sodium [extracellular space] + l-tyrosine [extracellular space] → l-tyrosine [cytosol] + sodium [cytosol] + l-lysinium(1+) [extracellular space]
   Genes: Slc7a6 and Slc3a2

705. Amino Acid-Polyamine-Organocation (APC) TCDB:2.A.3.8.15 (r1997)
   l-tryptophan [cytosol] + l-lysinium(1+) [extracellular space] → l-lysinium(1+) [cytosol] + l-tryptophan [extracellular space]
   Genes: (Slc7a6 or Slc7a9) and Slc3a2

706. Y+LAT2 Utilized transport (r1962)
   l-lysinium(1+) [cytosol] + sodium [extracellular space] + l-proline [extracellular space] → l-proline [cytosol] + sodium [cytosol] + l-lysinium(1+) [extracellular space]
   Genes: Slc7a6 and Slc3a2

707. Amino Acid-Polyamine-Organocation (APC) TCDB:2.A.3.8.15 (r1998)
   l-phenylalanine [cytosol] + l-lysinium(1+) [extracellular space] → l-lysinium(1+) [cytosol] + l-phenylalanine [extracellular space]
   Genes: (Slc7a6 or Slc7a9) and Slc3a2

708. Y+LAT2 Utilized transport (r1972)
   l-lysinium(1+) [cytosol] + sodium [extracellular space] + l-valine [extracellular space] → l-valine [cytosol] + sodium [cytosol] + l-lysinium(1+) [extracellular space]
   Genes: Slc7a6 and Slc3a2

709. Amino Acid-Polyamine-Organocation (APC) TCDB:2.A.3.8.15 (r1999)
   l-tyrosine [cytosol] + l-lysinium(1+) [extracellular space] → l-lysinium(1+) [cytosol] + l-tyrosine [extracellular space]
   Genes: (Slc7a6 or Slc7a9) and Slc3a2

710. Y+LAT2 Utilized transport (r1977)
   l-lysinium(1+) [cytosol] + sodium [extracellular space] + l-threonine [extracellular space] → l-threonine [cytosol] + sodium [cytosol] + l-lysinium(1+) [extracellular space]
   Genes: Slc7a6 and Slc3a2

711. Amino Acid-Polyamine-Organocation (APC) TCDB:2.A.3.8.15 (r2002)
   l-proline [cytosol] + l-lysinium(1+) [extracellular space] → l-lysinium(1+) [cytosol] + l-proline [extracellular space]
   Genes: (Slc7a6 or Slc7a9) and Slc3a2

712. Amino Acid-Polyamine-Organocation (APC) TCDB:2.A.3.8.1 (r1591)
   l-proline [cytosol] + l-serine [extracellular space] ⇌ l-serine [cytosol] + l-proline [extracellular space]
   Genes: Slc7a5

713. Amino Acid-Polyamine-Organocation (APC) TCDB:2.A.3.8.1 (r1612)
   l-proline [cytosol] + l-tryptophan [extracellular space] ⇌ l-tryptophan [cytosol] + l-proline [extracellular space]
   Genes: Slc7a5

714. Amino Acid-Polyamine-Organocation (APC) TCDB:2.A.3.8.1 (r1621)
   l-proline [cytosol] + l-phenylalanine [extracellular space] ⇌ l-phenylalanine [cytosol] + l-proline [extracellular space]
   Genes: Slc7a5

715. Amino Acid-Polyamine-Organocation (Apc) Tcdb:2.A.3.8.1 (r1618)
   l-tyrosine [cytosol] + l-phenylalanine [extracellular space] ⇌ l-phenylalanine [cytosol] + l-tyrosine [extracellular space]
   Genes: Slc7a5

716. Amino Acid-Polyamine-Organocation (Apc) Tcdb:2.A.3.8.1 (r1623)
   l-valine [cytosol] + l-phenylalanine [extracellular space] ⇌ l-phenylalanine [cytosol] + l-valine [extracellular space]
   Genes: Slc7a5

717. Amino Acid-Polyamine-Organocation (Apc) Tcdb:2.A.3.8.1 (r1624)
   l-threonine [cytosol] + l-phenylalanine [extracellular space] ⇌ l-phenylalanine [cytosol] + l-threonine [extracellular space]
   Genes: Slc7a5

718. Y+LAT2 Utilized transport (r1722)
   l-phenylalanine [cytosol] + sodium [extracellular space] + l-serine [extracellular space] → l-serine [cytosol] + sodium [cytosol] + l-phenylalanine [extracellular space]
   Genes: Slc7a6 and Slc3a2

719. L-phenylalanine transport in via sodium symport (PHEt4)
   sodium [extracellular space] + l-phenylalanine [extracellular space] → l-phenylalanine [cytosol] + sodium [cytosol]
   Genes: Slc38a2

720. Y+LAT2 Utilized transport (r1752)
   l-phenylalanine [cytosol] + sodium [extracellular space] + l-tryptophan [extracellular space] → l-tryptophan [cytosol] + sodium [cytosol] + l-phenylalanine [extracellular space]
   Genes: Slc7a6 and Slc3a2

721. Y+LAT2 Utilized transport (r1765)
   l-serine [cytosol] + sodium [extracellular space] + l-phenylalanine [extracellular space] → l-phenylalanine [cytosol] + sodium [cytosol] + l-serine [extracellular space]
   Genes: Slc7a6 and Slc3a2

722. Y+LAT2 Utilized transport (r1783)
   l-phenylalanine [cytosol] + sodium [extracellular space] + l-tyrosine [extracellular space] → l-tyrosine [cytosol] + sodium [cytosol] + l-phenylalanine [extracellular space]
   Genes: Slc7a6 and Slc3a2

723. Y+LAT2 Utilized transport (r1767)
   l-tryptophan [cytosol] + sodium [extracellular space] + l-phenylalanine [extracellular space] → l-phenylalanine [cytosol] + sodium [cytosol] + l-tryptophan [extracellular space]
   Genes: Slc7a6 and Slc3a2

724. Y+LAT2 Utilized transport (r1828)
   l-phenylalanine [cytosol] + sodium [extracellular space] + l-proline [extracellular space] → l-proline [cytosol] + sodium [cytosol] + l-phenylalanine [extracellular space]
   Genes: Slc7a6 and Slc3a2

725. Y+LAT2 Utilized transport (r1768)
   l-tyrosine [cytosol] + sodium [extracellular space] + l-phenylalanine [extracellular space] → l-phenylalanine [cytosol] + sodium [cytosol] + l-tyrosine [extracellular space]
   Genes: Slc7a6 and Slc3a2

726. Y+LAT2 Utilized transport (r1858)
   l-phenylalanine [cytosol] + sodium [extracellular space] + l-valine [extracellular space] → l-valine [cytosol] + sodium [cytosol] + l-phenylalanine [extracellular space]
   Genes: Slc7a6 and Slc3a2

727. Y+LAT2 Utilized transport (r1771)
   l-proline [cytosol] + sodium [extracellular space] + l-phenylalanine [extracellular space] → l-phenylalanine [cytosol] + sodium [cytosol] + l-proline [extracellular space]
   Genes: Slc7a6 and Slc3a2

728. Y+LAT2 Utilized transport (r1873)
   l-phenylalanine [cytosol] + sodium [extracellular space] + l-threonine [extracellular space] → l-threonine [cytosol] + sodium [cytosol] + l-phenylalanine [extracellular space]
   Genes: Slc7a6 and Slc3a2

729. Y+LAT2 Utilized transport (r1773)
   l-valine [cytosol] + sodium [extracellular space] + l-phenylalanine [extracellular space] → l-phenylalanine [cytosol] + sodium [cytosol] + l-valine [extracellular space]
   Genes: Slc7a6 and Slc3a2

730. Amino Acid-Polyamine-Organocation (APC) TCDB:2.A.3.8.15 (r2030)
   ornithine [extracellular space] + l-phenylalanine [cytosol] → ornithine [cytosol] + l-phenylalanine [extracellular space]
   Genes: (Slc7a6 or Slc7a9) and Slc3a2

731. Y+LAT2 Utilized transport (r1929)
   ornithine [cytosol] + sodium [extracellular space] + l-serine [extracellular space] → ornithine [extracellular space] + l-serine [cytosol] + sodium [cytosol]
   Genes: Slc7a6 and Slc3a2

732. Amino Acid-Polyamine-Organocation (APC) TCDB:2.A.3.8.15 (r2027)
   ornithine [extracellular space] + l-serine [cytosol] → ornithine [cytosol] + l-serine [extracellular space]
   Genes: (Slc7a6 or Slc7a9) and Slc3a2

733. Y+LAT2 Utilized transport (r1934)
   ornithine [cytosol] + sodium [extracellular space] + l-methionine [extracellular space] → ornithine [extracellular space] + l-methionine [cytosol] + sodium [cytosol]
   Genes: Slc7a6 and Slc3a2

734. Y+LAT2 Utilized transport (r1826)
   l-methionine [cytosol] + sodium [extracellular space] + l-proline [extracellular space] → l-proline [cytosol] + sodium [cytosol] + l-methionine [extracellular space]
   Genes: Slc7a6 and Slc3a2

735. Y+LAT2 Utilized transport (r1741)
   l-proline [cytosol] + sodium [extracellular space] + l-methionine [extracellular space] → l-methionine [cytosol] + sodium [cytosol] + l-proline [extracellular space]
   Genes: Slc7a6 and Slc3a2

736. Y+LAT2 Utilized transport (r1856)
   l-methionine [cytosol] + sodium [extracellular space] + l-valine [extracellular space] → l-valine [cytosol] + sodium [cytosol] + l-methionine [extracellular space]
   Genes: Slc7a6 and Slc3a2

737. Y+LAT2 Utilized transport (r1743)
   l-valine [cytosol] + sodium [extracellular space] + l-methionine [extracellular space] → l-methionine [cytosol] + sodium [cytosol] + l-valine [extracellular space]
   Genes: Slc7a6 and Slc3a2

738. Y+LAT2 Utilized transport (r1871)
   l-methionine [cytosol] + sodium [extracellular space] + l-threonine [extracellular space] → l-threonine [cytosol] + sodium [cytosol] + l-methionine [extracellular space]
   Genes: Slc7a6 and Slc3a2

739. Y+LAT2 Utilized transport (r1744)
   l-threonine [cytosol] + sodium [extracellular space] + l-methionine [extracellular space] → l-methionine [cytosol] + sodium [cytosol] + l-threonine [extracellular space]
   Genes: Slc7a6 and Slc3a2

740. Amino Acid-Polyamine-Organocation (APC) TCDB:2.A.3.8.15 (r2028)
   ornithine [extracellular space] + l-methionine [cytosol] → ornithine [cytosol] + l-methionine [extracellular space]
   Genes: (Slc7a6 or Slc7a9) and Slc3a2

741. Y+LAT2 Utilized transport (r1939)
   ornithine [cytosol] + sodium [extracellular space] + l-tryptophan [extracellular space] → ornithine [extracellular space] + l-tryptophan [cytosol] + sodium [cytosol]
   Genes: Slc7a6 and Slc3a2

742. Amino Acid-Polyamine-Organocation (APC) TCDB:2.A.3.8.15 (r2029)
   ornithine [extracellular space] + l-tryptophan [cytosol] → ornithine [cytosol] + l-tryptophan [extracellular space]
   Genes: (Slc7a6 or Slc7a9) and Slc3a2

743. Y+LAT2 Utilized transport (r1944)
   ornithine [cytosol] + sodium [extracellular space] + l-phenylalanine [extracellular space] → ornithine [extracellular space] + l-phenylalanine [cytosol] + sodium [cytosol]
   Genes: Slc7a6 and Slc3a2

744. Amino Acid-Polyamine-Organocation (APC) TCDB:2.A.3.8.15 (r2031)
   ornithine [extracellular space] + l-tyrosine [cytosol] → ornithine [cytosol] + l-tyrosine [extracellular space]
   Genes: (Slc7a6 or Slc7a9) and Slc3a2